One subsystem of blankName (QuantitativeBiology/ai-hackathon-humangem), a genome-scale metabolic model of Homo sapiens: 11 reactions and 8 genes.

1. Pregnenolone:NAD+ 3-oxidoreductase, EC 1.1.1.145
   NAD+ + pregnenolone -> H+ + NADH + pregn-5-ene-3,20-dione  (cytosol)
   Genes: HSD3B1 or HSD3B2
   Evidence: PMID 2243100, 2770297, 1944309, 12832414
   Rhea 43925, 43924; KEGG R02216; MetaNetX MNXR123732

2. MAR01980, EC 5.3.3.1
   pregn-5-ene-3,20-dione -> progesterone  (cytosol)
   Genes: HSD3B1 or HSD3B2
   Evidence: PMID 2243100, 2770297, 1944309, 12832414
   Rhea 43929, 43928; MetaNetX MNXR123733

3. MAR01981, EC 1.14.99.9
   H+ + NADPH + O2 + progesterone -> 17alpha-hydroxyprogesterone + H2O + NADP+  (cytosol)
   Genes: CYP17A1
   Evidence: PMID 10406467
   MetaNetX MNXR124743

4. MAR01985, EC 1.14.99.-
   17alpha-hydroxyprogesterone + NADPH + O2 -> 4-androstene-3,17-dione + acetate + H2O + NADP+  (cytosol)
   Genes: CYP17A1 or BCO2
   Evidence: PMID 7578007, 10049998, 10049998, 7578007
   Rhea 21628; KEGG R08206; MetaNetX MNXR102258

5. MAR01988, EC 1.14.99.10
   17alpha-hydroxyprogesterone + H+ + NADPH + O2 -> 11-deoxycortisol + H2O + NADP+  (cytosol)
   Genes: CYP21A2
   Evidence: PMID 3487786, 3038528
   MetaNetX MNXR124767

6. MAR01987, EC 1.14.99.-
   17alpha-hydroxyprogesterone + NADPH + O2 <-> 4-androstene-3,17-dione + acetate + H2O + NADP+  (endoplasmic reticulum)
   Genes: CYP17A1 or BCO2
   Evidence: PMID 7578007, 10049998, 10049998, 7578007
   Rhea 21628; KEGG R08206

7. steroid,reduced ferredoxin:oxygen oxidoreductase (11-hydroxylating), EC 1.14.15.4
   11-deoxycortisol + H+ + NADPH + O2 -> cortisol + H2O + NADP+  (mitochondria)
   Genes: CYP11B1 or CYP11B2
   Evidence: PMID 2592361, 1741400, 9536209
   KEGG R02843; MetaNetX MNXR107770, MNXR124769

8. MAR02000, EC 1.14.15.4, 1.14.99.-
   cortisol + H+ + 2 NADPH + O2 -> 11beta-hydroxyandrost-4-ene-3,17-dione + acetate + 2 H2O + 2 NADP+  (mitochondria)
   Genes: CYP17A1 or CYP11B1 or CYP11B2 or BCO2
   Evidence: PMID 10049998
   MetaNetX MNXR103723

9. Cortisol:NADP+ 11-oxidoreductase, EC 1.1.1.146
   cortisol + NADP+ -> cortisone + H+ + NADPH  (cytosol)
   Genes: HSD11B1
   Evidence: PMID 1885595
   Rhea 68616; KEGG R02836; MetaNetX MNXR107764

10. MAR01999, EC 1.14.15.4, 1.14.99.9
   cortisol + H+ + 2 NADPH + O2 -> 11beta-hydroxyandrost-4-ene-3,17-dione + acetate + 2 H2O + 2 NADP+  (cytosol)
   Genes: CYP17A1 or CYP11B1 or CYP11B2 or BCO2
   Evidence: PMID 10049998
   MetaNetX MNXR103723

11. MAR02001, EC 1.14.15.4, 1.14.99.-
   cortisol + H+ + 2 NADPH + O2 -> 11beta-hydroxyandrost-4-ene-3,17-dione + acetate + 2 H2O + 2 NADP+  (endoplasmic reticulum)
   Genes: CYP17A1 or CYP11B1 or CYP11B2 or BCO2
   Evidence: PMID 10049998
   MetaNetX MNXR103724

Subsystem: Glucocorticoid biosynthesis